Phosphonate and phosphinate metabolism in Fusicatenibacter saccharivorans (metagenomic species pangenome msp_0154)
Subsystem of Gut microbiome atlas model msp_0154, a genome-scale metabolic model of Fusicatenibacter saccharivorans (metagenomic species pangenome msp_0154). It holds 3 reactions.
The model file names no subsystems; reactions are grouped by the subsystem or pathway that their identifiers have in BiGG, VMH, KEGG or MetaCyc, so a group may be only a fragment of its pathway.

1. Phosphoenolpyruvate 2,3-phosphonomutase, EC 5.4.2.9
   Phosphoenolpyruvate => H+ + 3-Phosphonopyruvate  (cytosol)

2. (2-Aminoethyl)phosphonate:pyruvate aminotransferase, EC 2.6.1.37
   Pyruvate + Ciliatine <=> L-Alanine + Phosphonoacetaldehyde  (cytosol)

3. acetyl-CoA:demethylphosphinothricin N-acetyltransferase, EC 2.3.1.-, 2.3.1.183
   Acetyl-CoA + Demethylphosphinothricin <=> CoA + N-Adpt  (cytosol)